One subsystem of AGORA2 Streptococcus mutans R221, a genome-scale metabolic model of Streptococcus mutans R221, version 2.01: 10 reactions and 14 genes.

1. D-Arabinonate hydro-lyase
   D-Arabinonate ⇌ 2-Dehydro-3-deoxy-D-xylonate + H2O  (cytosol)
   Genes: I6L88_RS06480 or WP_002262804.1

2. L-arabinitol:NADP oxidoreductase, EC 1.1.1.21
   L-arabinitol + NADP+ ⇌ L-arabinose + H+ + NADPH  (cytosol)
   Genes: SMU107_RS06185

3. L-arabinose isomerase, EC 5.3.1.4
   L-arabinose ⇌ L-Ribulose  (cytosol)
   Genes: WP_002262655.1 or SMU107_RS01265

4. D ribose aldose ketose isomerase
   D-ribose ⇌ D-ribulose  (cytosol)
   Genes: SMU107_RS04350

5. GDP-L-galactose phosphorylase
   phosphate + GDP-L-galactose ⇌ D-galactopyranose 1-phosphate + GDP + H+  (cytosol)
   Genes: WP_002269019.1

6. D-Galactono-1,4-lactone hydroxyacylhydrolase
   gamma-D-Galactonolactone + H2O ⇌ D-Galactonate + H+  (cytosol)
   Genes: WP_002268980.1

7. ATP:D-galacturonate 1-phosphotransferase
   ATP + D-Galacturonate ⇌ ADP + D-Galacturonate 1-phosphate  (cytosol)
   Genes: WP_002262709.1

8. L-ribulose-5-phosphate 3-epimerase, EC 5.1.3.22, 5.-.-.-
   L-Ribulose 5-phosphate ⇌ L-Xylulose 5-phosphate  (cytosol)
   Genes: 857101.3.1124_38.peg

9. L-ribulose-phosphate 4-epimerase, EC 5.1.3.4
   L-Ribulose 5-phosphate ⇌ D-xylulose 5-phosphate(2-)  (cytosol)
   Genes: WP_002268455.1 or SMU107_RS09575

10. xylose isomerase, EC 5.3.1.5
   aldehydo-D-xylose ⇌ D-xylulose  (cytosol)
   Genes: I6L88_RS07480 or SMU107_RS01080

Subsystem: Pentose and glucuronate interconversions